B2M13 (sirno/niche_expansion_data), a genome-scale metabolic model of an organism or community that the file does not name: subsystems with one or two reactions
The model file names no subsystems; reactions are grouped by the subsystem or pathway that their identifiers have in BiGG, VMH, KEGG or MetaCyc, so a group may be only a fragment of its pathway.

Benzoate degradation
- CoA + 3-Oxoadipyl-CoA -> Acetyl-CoA + Succinyl-CoA in the cytosol. 3-oxoadipyl-CoA thiolase (EC 2.3.1.174), encoded by SEED_fig_6666666_289157_peg_2956.

Urea cycle and metabolism of amino groups
- 4-Aminobutanal + H2O + NADP+ -> 4-Aminobutanoate + 2 H+ + NADPH in the cytosol. 4-Aminobutyraldehyde:NAD+ oxidoreductase (EC 1.2.1.3), encoded by SEED_fig_6666666_289157_peg_1501.

Aminosugars metabolism
- N-Acetyl-D-glucosamine 6-phosphate <-> N-Acetyl-D-glucosamine 1-phosphate in the cytosol. Phosphoacetylglucosamine mutase (EC 5.4.2.3), no gene assigned.

Alternate Carbon, Butanediol Metabolism
- CoA + NAD+ + R Acetoin -> Acetaldehyde + Acetyl-CoA + H+ + NADH in the cytosol. Acetoin dehydrogenase, encoded by SEED_fig_6666666_289157_peg_1767 or SEED_fig_6666666_289157_peg_951.

Nucleotides and nucleic acids
- ATP + Deoxycytidine -> ADP + DCMP + H+ in the cytosol. Deoxycytidine kinase (EC 2.7.1.145, 2.7.1.213, 2.7.1.74), no gene assigned.
- 2 H2O + O2 + Urate -> Allantoin + CO2 + Hydrogen peroxide in the cytosol. Uricase (EC 1.7.3.3), encoded by SEED_fig_6666666_289157_peg_1572 or SEED_fig_6666666_289157_peg_2500 or SEED_fig_6666666_289157_peg_2501.

IMP Biosynthesis
- 5-amino-1-(5-phospho-D-ribosyl)imidazole + CO2 <-> 5-amino-1-(5-phospho-D-ribosyl)imidazole-4-carboxylate + H+ in the cytosol. Phosphoribosylaminoimidazole carboxylase (EC 4.1.1.21), encoded by SEED_fig_6666666_289157_peg_2351 and SEED_fig_6666666_289157_peg_2352.

Redox Metabolism
- Formaldehyde + H2O + NAD+ -> Formate + 2 H+ + NADH in the cytosol. Aldehyde dehydrogenase  formaldehyde  NAD (EC 1.2.1.46), encoded by SEED_fig_6666666_289157_peg_2540 or SEED_fig_6666666_289157_peg_3328 or SEED_fig_6666666_289157_peg_3410 or SEED_fig_6666666_289157_peg_697.

Sulfur metabolism
- Aminoacetaldehyde + H2O + NAD+ -> Glycine + 2 H+ + NADH in the cytosol. Aminoacetaldehyde oxidation, encoded by SEED_fig_6666666_289157_peg_1501.
- 5 H+ + 3 NADPH + Sulfite -> 3 H2O + Hydrogen sulfide + 3 NADP+ in the cytosol. Sulfite reductase (NADPH2) (EC 1.8.1.2), encoded by SEED_fig_6666666_289157_peg_1947 and SEED_fig_6666666_289157_peg_3107.

Alternate Carbon and Nitrogen source, Amines and Polyamines Metabolism
- Betaine aldehyde + H2O + NADP+ -> Glycine betaine + 2 H+ + NADPH in the cytosol. Betaine-aldehyde dehydrogenase (EC 1.2.1.8), encoded by SEED_fig_6666666_289157_peg_3247 or SEED_fig_6666666_289157_peg_49.
- H2O + Choline sulfate -> Choline + H+ + Sulfate in the cytosol. CHOLINE-SULFATASE-RXN (EC 3.1.6.6), encoded by SEED_fig_6666666_289157_peg_436.

Cellulose Metabolism
- Phosphate + Cellobiose <-> D-Glucose 1-phosphate + D-Glucose in the cytosol. Cellobiose phosphorylase (EC 2.4.1.20), encoded by SEED_fig_6666666_289157_peg_2615.

Transport, ABC system
- ATP [cytosol] + H2O [cytosol] + Choline sulfate [periplasm] -> ADP [cytosol] + H+ [cytosol] + Phosphate [cytosol] + Choline sulfate [cytosol]. Choline sulfate ABC transporter, encoded by (SEED_fig_6666666_289157_peg_2412 and SEED_fig_6666666_289157_peg_2444) or (SEED_fig_6666666_289157_peg_444 and SEED_fig_6666666_289157_peg_445 and SEED_fig_6666666_289157_peg_446) or (SEED_fig_6666666_289157_peg_444 and SEED_fig_6666666_289157_peg_446 and SEED_fig_6666666_289157_peg_447).
- ATP [cytosol] + H2O [cytosol] + Urea [periplasm] -> ADP [cytosol] + H+ [cytosol] + Phosphate [cytosol] + Urea [cytosol]. Urea transport via ABC system (periplasm), encoded by SEED_fig_6666666_289157_peg_411 and SEED_fig_6666666_289157_peg_412 and SEED_fig_6666666_289157_peg_413 and SEED_fig_6666666_289157_peg_414 and SEED_fig_6666666_289157_peg_415.

Putative Transporters
- Cyanate [extracellular space] + H+ [extracellular space] -> Cyanate [cytosol] + H+ [cytosol]. Cyanate transport via proton symport, encoded by SEED_fig_6666666_289157_peg_3534.

Purine metabolism
- ATP + Deoxyguanosine -> ADP + DGMP + H+ in the cytosol. Deoxyguanosine kinase (EC 2.7.1.113, 2.7.1.145, 2.7.1.74), no gene assigned.
- Guanosine + H2O -> Guanine + D-Ribose in the cytosol. Gnnuc (EC 3.2.2.8), encoded by SEED_fig_6666666_289157_peg_3030.

UTP/CTP de novo Synthesis
- (S)-Dihydroorotate + Menaquinone 6 <-> Orotate + Menaquinol 6 in the cytosol. DHORD3 (EC 1.3.3.1), no gene assigned.

Riboflavin metabolism
- GTP + 3 H2O -> Formate + 2 H+ + Diphosphate + 2 5 Diamino 6 hydroxy 4 5 phosphoribosylamino pyrimidine in the cytosol. GTP cyclohydrolase II, encoded by SEED_fig_6666666_289157_peg_1210 or SEED_fig_6666666_289157_peg_2854.
- H+ + H2O + 2 5 Diamino 6 hydroxy 4 5 phosphoribosylamino pyrimidine -> 5-Amino-6-(5'-phosphoribosylamino)uracil + Ammonium in the cytosol. Diaminohydroxyphosphoribosylaminopyrimidine deaminase, encoded by SEED_fig_6666666_289157_peg_1209.

Tetrahydrobiopterin
- H+ + NADH + 6,7-Dihydrobiopterin -> NAD+ + Tetrahydrobiopterin in the cytosol. 6,7-dihydropteridine reductase (EC 1.5.1.34), encoded by SEED_fig_6666666_289157_peg_2478.

Methane metabolism
- Formate + NAD+ -> CO2 + NADH in the cytosol. Formate dehydrogenase (EC 1.2.1.2), encoded by SEED_fig_6666666_289157_peg_2208 or SEED_fig_6666666_289157_peg_2985 or SEED_fig_6666666_289157_peg_2987 or (SEED_fig_6666666_289157_peg_2368 and SEED_fig_6666666_289157_peg_2369).

Wood Ljungadhl Pathway
- CO2 + H+ + Ferredoxin (reduced form 4:2) -> Formate + Ferredoxin (oxidized form 4:2) in the cytosol. Formate Dehydrogenase(Ferredoxin dependent), encoded by SEED_fig_6666666_289157_peg_2208.
- H+ + 5,10-Methylenetetrahydrofolate + 2 NADH + Ferredoxin (oxidized form 4:2) <-> 5-Methyltetrahydrofolate + 2 NAD+ + Ferredoxin (reduced form 4:2) in the cytosol. 5,10-methylenetetrahydrofolate reductase (Ferredoxin) Electron bifurcating, encoded by SEED_fig_6666666_289157_peg_433.

Iron uptake and metabolism
- 2 Flavodoxin semi oxidized + NADPH -> 2 Flavodoxin reduced + H+ + NADP+ in the cytosol. Flavodoxin reductase (NADPH), encoded by SEED_fig_6666666_289157_peg_2867.

Membrane bioenergetics
- FMN + H+ + NADPH -> NADP+ + Flavin mononucleotide reduced in the cytosol. FMN reductase  NADPH dependent, no gene assigned.

Photosynthesis
- H+ + NADP+ + 2 Reduced ferredoxin <-> NADPH + 2 Oxidized ferredoxin in the cytosol. Ferredoxin---NADP+ reductase (EC 1.18.1.2), no gene assigned.

One carbon pool by folate
- 5,6,7,8-Tetrahydrofolate + S Aminomethyldihydrolipoylprotein -> 5,10-Methylenetetrahydrofolate + Ammonium + Dihydrolipolprotein in the cytosol. Glycine cleavage complex (EC 2.1.2.10), encoded by SEED_fig_6666666_289157_peg_1909 or SEED_fig_6666666_289157_peg_1963.

Glucan Metabolism
- 3 H2O + Beta-1,3/1,4-glucan (Barley, n=4, Glc beta1->3,4 Glc) -> 4 D-Glucose in the cytosol. Glucan hydrolysis by beta-1,4- and beta-1,3 glucosidase, encoded by SEED_fig_6666666_289157_peg_3213.
- 5 H2O + Beta-1,3/1,4-glucan (Barley, n=6, Glc beta1->3,4 Glc) -> 6 D-Glucose in the cytosol. Glucan hydrolysis by beta-1,4- and beta-1,3 glucosidase, encoded by SEED_fig_6666666_289157_peg_3213.

Glyoxylate and dicarboxylate metabolism
- Glycolate + O2 -> Glyoxylate + Hydrogen peroxide in the cytosol. Glycolate oxidase (EC 1.1.3.15), encoded by SEED_fig_6666666_289157_peg_195 or (SEED_fig_6666666_289157_peg_1760 and SEED_fig_6666666_289157_peg_1761 and SEED_fig_6666666_289157_peg_1762).
- Glyoxylate + H2O + NAD+ -> 2 H+ + NADH + Oxalate in the cytosol. Glyoxylate oxidase, encoded by SEED_fig_6666666_289157_peg_1501 or SEED_fig_6666666_289157_peg_2540 or SEED_fig_6666666_289157_peg_3410.

Hydrogen production
- H2 + NADP+ -> H+ + NADPH in the cytosol. Bidirectional [NiFe] Hydrogenase (EC 1.12.1.5), encoded by SEED_fig_6666666_289157_peg_2209.

Terpenoid backbone biosynthesis
- Hydroxymethylglutaryl CoA C27H39N7O20P3S -> Acetoacetate + Acetyl-CoA in the cytosol. Hydroxymethylglutaryl-CoA lyase (EC 4.1.3.4), encoded by SEED_fig_6666666_289157_peg_623.

Fatty acid elongation
- Acetyl-CoA + 20 H+ + 7 Malonyl-CoA + 14 NADPH -> 7 CO2 + 8 CoA + 6 H2O + Hexadecanoate (n-C16:0) + 14 NADP+ in the cytosol. B-ketoacyl synthetase (palmitate, n-C16:0) (EC 2.3.1.85), encoded by SEED_fig_6666666_289157_peg_1091 or (SEED_fig_6666666_289157_peg_1088 and SEED_fig_6666666_289157_peg_764).

Channel-type facilitator
- Potassium [cytosol] + H+ [extracellular space] -> H+ [cytosol] + Potassium [extracellular space]. Potassium transport out via proton antiport, encoded by SEED_fig_6666666_289157_peg_2311 or SEED_fig_6666666_289157_peg_2312 or SEED_fig_6666666_289157_peg_2313 or SEED_fig_6666666_289157_peg_2315 or SEED_fig_6666666_289157_peg_2316.

Laminarine Metabolism
- H2O + Laminaribiose -> 2 D-Glucose in the cytosol. Laminaribiase, encoded by SEED_fig_6666666_289157_peg_3213.

Fructose and mannose metabolism
- GTP + H+ + D-Mannose 1-phosphate -> GDP-D-mannose + Diphosphate in the cytosol. Mannose 1 phosphate guanylyltransferase (EC 2.7.7.13), encoded by SEED_fig_6666666_289157_peg_1284.

Nucleotide Metabolism
- H+ + H2O + 5-Methylcytosine <-> Ammonium + Thymine in the cytosol. 5-Methylcytosine aminohydrolase (EC 3.5.4.1), encoded by SEED_fig_6666666_289157_peg_1445.

Polyprenyl Metabolism
- 2-C-methyl-D-erythritol 2,4-cyclodiphosphate + H+ -> 1-hydroxy-2-methyl-2-(E)-butenyl 4-diphosphate + H2O in the cytosol. 2C-methyl-D-erythritol 2,4 cyclodiphosphate dehydratase, encoded by SEED_fig_6666666_289157_peg_1523.

1 2 Propanediol Catabolism
- CoA + NAD+ + Propanal <-> H+ + NADH + Propanoyl-CoA in the cytosol. Methylmalonate-semialdehyde dehydrogenase (propanol) (EC 1.2.1.87), encoded by SEED_fig_6666666_289157_peg_2656.

Inositol Metabolism
- CoA + Malonate semialdehyde + NAD+ -> Acetyl-CoA + CO2 + NADH in the cytosol. Methylmalonate-semialdehyde dehydrogenase (malonic semialdehyde) (EC 1.2.1.27), encoded by SEED_fig_6666666_289157_peg_2656.

Mannitol Metabolism
- NAD+ + D-Mannitol -> D-Fructose + H+ + NADH in the cytosol. Mannitol dehydrogenase (fructose) (EC 1.1.1.67), no gene assigned.
- NAD+ + D-Mannitol <-> H+ + D-Mannose + NADH in the cytosol. Mannitol dehydrogenase (EC 1.1.1.255), no gene assigned.

Oxidoreduction of electron transfer metabolites
- 4.5 H+ [cytosol] + NADH [cytosol] + Ubiquinone-8 [cytosol] -> NAD+ [cytosol] + Ubiquinol-8 [cytosol] + 3.5 H+ [extracellular space]. NADH dehydrogenase (ubiquinone-8 & 3.5 protons) (EC 1.6.5.3), encoded by SEED_fig_6666666_289157_peg_2311.
- H+ + NADPH + Succinyl-CoA <-> CoA + NADP+ + Succinic semialdehyde in the cytosol. Succinyl-coA reductase (NADPH) (EC 1.2.1.76), encoded by SEED_fig_6666666_289157_peg_215.

NAD Metabolism
- ATP + Deamino-NAD+ + L-Glutamine + H2O -> AMP + L-Glutamate + H+ + NAD+ + Diphosphate in the cytosol. Nicotinate-mononucleotide adenylyltransferase (EC 6.3.5.1), encoded by SEED_fig_6666666_289157_peg_797.
- H2O + NMN -> Phosphate + N Ribosylnicotinamide C11H15N2O5 in the cytosol. Nicotinamide ribonucleotide phosphohydrolase (EC 3.1.3.5), no gene assigned.

Nicotinate and nicotinamide metabolism
- H+ + Nicotinate + 5-Phospho-alpha-D-ribose 1-diphosphate -> Nicotinate D-ribonucleotide + Diphosphate in the cytosol. NAPRTase (EC 2.4.2.11), encoded by SEED_fig_6666666_289157_peg_1153.

Other
- H+ + Ammonia <-> Ammonium in the cytosol. Ammomnium proton dissociation, spontaneous (no gene).

Biomass and maintenance functions
- ATP + H2O -> ADP + H+ + Phosphate in the cytosol. Nucleoside-triphosphatase (ATP) (EC 3.6.4.9), encoded by SEED_fig_6666666_289157_peg_1671 or SEED_fig_6666666_289157_peg_2934 or SEED_fig_6666666_289157_peg_2944.
- ATP + H2O -> ADP + H+ + Phosphate in the cytosol. ATP maintenance requirement (EC 3.6.1.15, 3.6.1.3, 3.6.1.5), spontaneous (no gene).

Nitrite metabolism
- Nitrate + Reduced thioredoxin -> H2O + Nitrite + Oxidized thioredoxin in the cytosol. NTRARz, encoded by SEED_fig_6666666_289157_peg_1402.

Glutathione metabolism
- ATP + 2 H2O + 5-Oxoproline -> ADP + L-Glutamate + H+ + Phosphate in the cytosol. 5-Oxoproline amidohydrolase (ATP-hydrolysing) (ir) (EC 3.5.2.9), no gene assigned.

ORN transport
- ATP [cytosol] + H2O [cytosol] + Ornithine [extracellular space] -> ADP [cytosol] + H+ [cytosol] + Ornithine [cytosol] + Phosphate [cytosol]. Ornithine transport via ABC system (EC 3.6.3.21), encoded by SEED_fig_6666666_289157_peg_2466 or (SEED_fig_6666666_289157_peg_930 and SEED_fig_6666666_289157_peg_932 and SEED_fig_6666666_289157_peg_934).

Gluconeogenesis
- H+ + Pyruvate + Lipoamide -> CO2 + S-Acetyldihydrolipoamide in the cytosol. Pyruvate dehydrogenase (lipoamide) (EC 1.2.4.1), encoded by SEED_fig_6666666_289157_peg_1477.
- CoA + S-Acetyldihydrolipoamide <-> Acetyl-CoA + Dihydrolipoamide in the cytosol. Pyruvate dehydrogenase (dihydrolipoamide) reversible (EC 2.3.1.12), encoded by SEED_fig_6666666_289157_peg_1478.

Homogentisate Pathway
- O2 + L-Phenylalanine + Tetrahydrobiopterin -> H2O + L-Tyrosine + 6,7-Dihydrobiopterin in the cytosol. L-Phenylalanine,tetrahydrobiopterin:oxygen oxidoreductase (4-hydroxylating) Phenylalanine, tyrosine and tryptophan biosynthesis EC:1.14.16.1, encoded by SEED_fig_6666666_289157_peg_690.

Respiration
- ATP + Diphosphate -> ADP + Inorganic triphosphate in the cytosol. Polyphosphate kinase, encoded by SEED_fig_6666666_289157_peg_1194 or SEED_fig_6666666_289157_peg_1361.
- ATP + Phosphate -> ADP + Diphosphate in the cytosol. Polyphosphate kinase, encoded by SEED_fig_6666666_289157_peg_1194.

Vitamin B6 metabolism
- O2 + Pyridoxine -> Hydrogen peroxide + Pyridoxal in the cytosol. Pyridoxine oxidase (EC 1.4.3.5), encoded by SEED_fig_6666666_289157_peg_1675 or SEED_fig_6666666_289157_peg_3003.

Pyridoxine Metabolism
- 2 Hydrogen peroxide + Pyridoxamine -> 2 H2O + Ammonium + 0.5 O2 + Pyridoxal in the cytosol. Pyridoxal oxidase (EC 1.4.3.5), encoded by SEED_fig_6666666_289157_peg_3003.

Alternate Carbon source
- H2O + Raffinose -> D-Fructose + Melibiose in the periplasm. Raffinose hydrolase (EC 3.2.1.26), no gene assigned.

SUCC transport
- ATP [cytosol] + H2O [cytosol] + Succinate [extracellular space] -> ADP [cytosol] + H+ [cytosol] + Phosphate [cytosol] + Succinate [cytosol]. Succinate transport via ABC system, encoded by SEED_fig_6666666_289157_peg_387.

Lipopolysaccharide biosynthesis
- DTDP-L-rhamnose + NADP+ <-> DTDP-4-dehydro-6-deoxy-L-mannose + H+ + NADPH in the cytosol. DTDP-4-dehydrorhamnose reductase (EC 1.1.1.133), encoded by SEED_fig_6666666_289157_peg_849.

Cofactor and Prosthetic Group Metabolism
- Hydrogen peroxide + Reduced thioredoxin -> 2 H2O + Oxidized thioredoxin in the cytosol. Hydrogen peroxide reductase (thioredoxin) (EC 1.11.1.16), encoded by SEED_fig_6666666_289157_peg_1461 or (SEED_fig_6666666_289157_peg_1370 and SEED_fig_6666666_289157_peg_1461).

Thiamine metabolism
- H2O + Thiamin -> 4-Amino-5-hydroxymethyl-2-methylpyrimidine + 4-Methyl-5-(2-hydroxyethyl)-thiazole + H+ in the cytosol. Thiaminase (EC 3.5.99.2), encoded by SEED_fig_6666666_289157_peg_1161.

Tryptophan metabolism
- 2-Oxoglutarate + L-Tryptophan <-> L-Glutamate + Indolepyruvate in the cytosol. Tryptophan transaminase (EC 2.6.1.27), encoded by SEED_fig_6666666_289157_peg_1856 or SEED_fig_6666666_289157_peg_416 or SEED_fig_6666666_289157_peg_698.

UREA CYCLE
- 2 H+ + H2O + Urea -> CO2 + 2 Ammonium in the cytosol. Urease (EC 3.5.1.5), encoded by SEED_fig_6666666_289157_peg_404 or SEED_fig_6666666_289157_peg_407 or (SEED_fig_6666666_289157_peg_407 and SEED_fig_6666666_289157_peg_408 and SEED_fig_6666666_289157_peg_409) or (SEED_fig_6666666_289157_peg_404 and SEED_fig_6666666_289157_peg_405 and SEED_fig_6666666_289157_peg_407 and SEED_fig_6666666_289157_peg_408 and SEED_fig_6666666_289157_peg_409 and SEED_fig_6666666_289157_peg_410).